Pichia pastoris (opencobra/cobratoolbox): Purine metabolism
Organism: Komagataella pastoris
71 reactions and 84 genes.

1. ATP:adenosine 5'-phosphotransferase (r563)
   ATP_C10H16N5O13P3 + Adenosine_C10H13N5O4 ⇌ ADP_C10H15N5O10P2 + AMP_C10H14N5O7P  (cytoplasm)
   Genes: PAS_chr2-2_0162

2. 2'-Deoxyadenosine 5'-diphosphate:oxidized-thioredoxin (r140)
   ADP_C10H15N5O10P2 + Thioredoxin_C10H14N4O4S2R4 → H2O_H2O + dADP_C10H15N5O9P2 + Thioredoxin disulfide_C10H12N4O4S2R4  (cytoplasm)
   Genes: (PAS_chr1-1_0282 and PAS_chr4_0197) or (PAS_chr2-1_0209)

3. ATP:dAMP phosphotransferase (r608)
   ATP_C10H16N5O13P3 + dAMP_C10H14N5O6P ⇌ ADP_C10H15N5O10P2 + dADP_C10H15N5O9P2  (cytoplasm)
   Genes: PAS_chr3_0257

4. ATP:GDP phosphotransferase (r611)
   ATP_C10H16N5O13P3 + GDP_C10H15N5O11P2 ⇌ ADP_C10H15N5O10P2 + GTP_C10H16N5O14P3  (cytoplasm)
   Genes: PAS_chr2-2_0059 or PAS_chr2-1_0769

5. ATP:dADP phosphotransferase (r612)
   ATP_C10H16N5O13P3 + dADP_C10H15N5O9P2 ⇌ ADP_C10H15N5O10P2 + dATP_C10H16N5O12P3  (cytoplasm)
   Genes: PAS_chr2-2_0059

6. ATP:dGDP phosphotransferase (r613)
   ATP_C10H16N5O13P3 + dGDP_C10H15N5O10P2 ⇌ ADP_C10H15N5O10P2 + dGTP_C10H16N5O13P3  (cytoplasm)
   Genes: PAS_chr2-2_0059 or PAS_chr2-1_0769

7. ATP:GMP phosphotransferase (r620)
   ATP_C10H16N5O13P3 + GMP_C10H14N5O8P ⇌ ADP_C10H15N5O10P2 + GDP_C10H15N5O11P2  (cytoplasm)
   Genes: PAS_chr2-2_0219

8. ATP:dGMP phosphotransferase (r621)
   ATP_C10H16N5O13P3 + dGMP_C10H14N5O7P ⇌ ADP_C10H15N5O10P2 + dGDP_C10H15N5O10P2  (cytoplasm)
   Genes: PAS_chr2-2_0219

9. ADP:ATP adenylyltransferase (r638)
   ATP_C10H16N5O13P3 + ADP_C10H15N5O10P2 → Orthophosphate_H3PO4 + P1,P4-Bis(5'-adenosyl) tetraphosphate_C20H28N10O19P4  (cytoplasm)
   Genes: PAS_chr1-1_0323

10. P1,P4-bis(5'-adenosyl)-tetraphosphate nucleotidebisphosphohydrolase (r832)
   H2O_H2O + P1,P4-Bis(5'-adenosyl) tetraphosphate_C20H28N10O19P4 → 2 ADP_C10H15N5O10P2  (cytoplasm)
   Genes: PAS_chr2-1_0146

11. 1-(5-Phosphoribosyl)-5-amino-4-carboxyimidazole:L-aspartate ligase (r1057)
   ATP_C10H16N5O13P3 + L-Aspartate_C4H7NO4 + 1-(5-Phospho-D-ribosyl)-5-amino-4-imidazolecarboxylate_C9H14N3O9P ⇌ ADP_C10H15N5O10P2 + Orthophosphate_H3PO4 + 1-(5'-Phosphoribosyl)-5-amino-4-(N-succinocarboxamide)-imidazole_C13H19N4O12P  (cytoplasm)
   Genes: PAS_chr1-4_0450

12. 1-(5'-Phosphoribosyl)-5-amino-4-(N-succinocarboxamide)-imidazole (r963)
   1-(5'-Phosphoribosyl)-5-amino-4-(N-succinocarboxamide)-imidazole_C13H19N4O12P ⇌ Fumarate_C4H4O4 + 1-(5'-Phosphoribosyl)-5-amino-4-imidazolecarboxamide_C9H15N4O8P  (cytoplasm)
   Genes: PAS_chr2-2_0329

13. N6-(1,2-dicarboxyethyl)AMP AMP-lyase (fumarate-forming) (r962)
   N6-(1,2-Dicarboxyethyl)-AMP_C14H18N5O11P ⇌ AMP_C10H14N5O7P + Fumarate_C4H4O4  (cytoplasm)
   Genes: PAS_chr2-2_0329

14. AMP:diphosphate phospho-D-ribosyltransferase (r482)
   5-Phospho-alpha-D-ribose 1-diphosphate_C5H13O14P3 + Adenine_C5H5N5 ⇌ Diphosphate_P2H4O7 + AMP_C10H14N5O7P  (cytoplasm)
   Genes: PAS_chr3_1138

15. GMP:diphosphate 5-phospho-alpha-D-ribosyltransferase (r483)
   5-Phospho-alpha-D-ribose 1-diphosphate_C5H13O14P3 + Guanine_C5H5N5O ⇌ Diphosphate_P2H4O7 + GMP_C10H14N5O8P  (cytoplasm)
   Genes: PAS_chr3_1138

16. ATP:polynucleotide adenylyltransferase; (r639)
   ATP_C10H16N5O13P3 ⇌ Diphosphate_P2H4O7 + RNA  (cytoplasm)
   Genes: (PAS_chr3_0942 and PAS_chr1-1_0259 and PAS_chr3_0568 and PAS_chr3_0651 and PAS_chr3_0574 and PAS_chr2-2_0431 and PAS_chr2-2_0387 and PAS_chr2-1_0125 and PAS_chr2-1_0554 and PAS_chr4_0826 and PAS_chr1-4_0324 and PAS_chr4_0925 and PAS_chr4_0697 and PAS_chr4_0302 and PAS_chr4_0239 and PAS_chr1-4_0645 and PAS_chr4_0735) or (PAS_chr1-4_0359) or (PAS_chr2-1_0223) or (PAS_chr2-2_0434) or (PAS_chr2-2_0309) or (PAS_chr2-2_0104) or (PAS_chr3_0157) or (PAS_chr3_0244) or (PAS_chr3_0244) or (PAS_chr3_0707) or (PAS_chr4_0344) or (PAS_chr4_0906)

17. GTP:RNA guanylyltransferase (DNA-directed); (r640)
   GTP_C10H16N5O14P3 ⇌ Diphosphate_P2H4O7 + RNA  (cytoplasm)
   Genes: (PAS_chr3_0942 and PAS_chr1-1_0259 and PAS_chr3_0568 and PAS_chr3_0651 and PAS_chr3_0574 and PAS_chr2-2_0431 and PAS_chr2-2_0387 and PAS_chr2-1_0125 and PAS_chr2-1_0554 and PAS_chr4_0826 and PAS_chr1-4_0324 and PAS_chr4_0925 and PAS_chr4_0697 and PAS_chr4_0302 and PAS_chr4_0239 and PAS_chr1-4_0645 and PAS_chr4_0735) or (PAS_chr1-4_0359) or (PAS_chr2-1_0223) or (PAS_chr2-2_0309) or (PAS_chr3_0157) or (PAS_chr3_0707) or (PAS_chr4_0344) or (PAS_chr4_0906)

18. Deoxyadenosine 5'-triphosphate:DNA deoxynucleotidyltransferase (r649)
   dATP_C10H16N5O12P3 ⇌ Diphosphate_P2H4O7 + DNA  (cytoplasm)
   Genes: (PAS_chr3_0765 and PAS_chr3_0703 and PAS_chr2-1_0868 and PAS_chr2-1_0163 and PAS_chr2-1_0100 and PAS_chr2-1_0697 and PAS_chr2-2_0349 and PAS_chr1-4_0703 and PAS_chr4_0229 and PAS_chr1-3_0083) or (PAS_chr2-1_0395) or (PAS_chr2-1_0500) or (PAS_chr4_0323)

19. Deoxyguanosine 5'-triphosphate:DNA deoxynucleotidyltransferase (r651)
   dGTP_C10H16N5O13P3 ⇌ Diphosphate_P2H4O7 + DNA  (cytoplasm)
   Genes: (PAS_chr3_0765 and PAS_chr3_0703 and PAS_chr2-1_0868 and PAS_chr2-1_0163 and PAS_chr2-1_0100 and PAS_chr2-1_0697 and PAS_chr2-2_0349 and PAS_chr1-4_0703 and PAS_chr4_0229 and PAS_chr1-3_0083) or (PAS_chr2-1_0395) or (PAS_chr2-1_0500) or (PAS_chr4_0323)

20. ATP diphosphate-lyase (cyclizing; 3',5'-cyclic-AMP-forming) (r969)
   ATP_C10H16N5O13P3 ⇌ Diphosphate_P2H4O7 + 3',5'-Cyclic AMP_C10H12N5O6P  (cytoplasm)
   Genes: PAS_chr1-4_0566 or PAS_chr4_0356

21. adenosine 3',5'-phosphate 5'-nucleotidohydrolase (r742)
   H2O_H2O + 3',5'-Cyclic AMP_C10H12N5O6P → AMP_C10H14N5O7P  (cytoplasm)
   Genes: PAS_FragB_0008 or PAS_chr1-4_0566

22. AMP aminohydrolase (r816)
   H2O_H2O + AMP_C10H14N5O7P → NH3_NH3 + IMP_C10H13N4O8P  (cytoplasm)
   Genes: PAS_c121_0009

23. (S)-ureidoglycolate amidohydrolase (decarboxylating) (r802)
   H2O_H2O + (-)-Ureidoglycolate_C3H6N2O4 ⇌ Glyoxylate_C2H2O3 + CO2_CO2 + 2 NH3_NH3  (cytoplasm)
   Genes: PAS_chr2-1_0292

24. 1-(5-Phospho-D-ribosyl)-5-amino-4-imidazolecarboxylate carboxy-lyase (r854)
   1-(5-Phospho-D-ribosyl)-5-amino-4-imidazolecarboxylate_C9H14N3O9P ⇌ CO2_CO2 + Aminoimidazole ribotide_C8H14N3O7P  (cytoplasm)
   Genes: PAS_chr3_0085

25. Spontaneous (r1332)
   H+_H + 5-Hydroxy-2-oxo-4-ureido-2,5-dihydro-1H-imidazole-5-carboxylate_C5H6N4O5 ⇌ CO2_CO2 + (R)(-)-Allantoin_C4H6N4O3  (cytoplasm)

26. S)(+)-Allantoin racemase (r976)
   (S)(+)-Allantoin_C4H6N4O3 ⇌ (R)(-)-Allantoin_C4H6N4O3  (cytoplasm)

27. IMP:NAD+ oxidoreductase (r35)
   H2O_H2O + NAD+_C21H28N7O14P2 + IMP_C10H13N4O8P → NADH_C21H29N7O14P2 + H+_H + Xanthosine 5'-phosphate_C10H13N4O9P  (cytoplasm)

28. Xanthosine-5'-phosphate:L-glutamine amido-ligase (AMP-forming) (r1070)
   ATP_C10H16N5O13P3 + H2O_H2O + L-Glutamine_C5H10N2O3 + Xanthosine 5'-phosphate_C10H13N4O9P → Diphosphate_P2H4O7 + AMP_C10H14N5O7P + L-Glutamate_C5H9NO4 + GMP_C10H14N5O8P  (cytoplasm)
   Genes: PAS_chr1-3_0191

29. Guanosine 5'-monophosphate phosphohydrolase (r724)
   H2O_H2O + GMP_C10H14N5O8P → Orthophosphate_H3PO4 + Guanosine_C10H13N5O5  (cytoplasm)

30. guanosine:orthophosphate ribosyltransferase (r471)
   Orthophosphate_H3PO4 + Guanosine_C10H13N5O5 ⇌ alpha-D-Ribose 1-phosphate_C5H11O8P + Guanine_C5H5N5O  (cytoplasm)
   Genes: PAS_chr1-1_0132

31. Adenosine:phosphate alpha-D-ribosyltransferase (r468)
   Orthophosphate_H3PO4 + Adenosine_C10H13N5O4 ⇌ alpha-D-Ribose 1-phosphate_C5H11O8P + Adenine_C5H5N5  (cytoplasm)
   Genes: PAS_chr1-1_0132

32. inosine:phosphate alpha-D-ribosyltransferase (r469)
   Orthophosphate_H3PO4 + Inosine_C10H12N4O5 ⇌ alpha-D-Ribose 1-phosphate_C5H11O8P + Hypoxanthine_C5H4N4O  (cytoplasm)
   Genes: PAS_chr1-1_0132

33. hypoxanthine:NAD+ oxidoreductase (r136)
   H2O_H2O + NAD+_C21H28N7O14P2 + Hypoxanthine_C5H4N4O → NADH_C21H29N7O14P2 + H+_H + Xanthine_C5H4N4O2  (cytoplasm)
   Genes: PAS_chr2-2_0112

34. xanthine:NAD+ oxidoreductase (r137)
   H2O_H2O + NAD+_C21H28N7O14P2 + Xanthine_C5H4N4O2 → NADH_C21H29N7O14P2 + H+_H + Urate_C5H4N4O3  (cytoplasm)
   Genes: PAS_chr2-2_0112

35. Urate:oxygen oxidoreductase (r272)
   H2O_H2O + Oxygen_O2 + Urate_C5H4N4O3 → H2O2_H2O2 + 5-Hydroxyisourate_C5H4N4O4  (cytoplasm)
   Genes: PAS_chr2-2_0279

36. 5-hydroxyisourate amidohydrolase (r796)
   H2O_H2O + 5-Hydroxyisourate_C5H4N4O4 → 5-Hydroxy-2-oxo-4-ureido-2,5-dihydro-1H-imidazole-5-carboxylate_C5H6N4O5  (cytoplasm)
   Genes: PAS_chr1-4_0329

37. Hypoxanthine:oxygen oxidoreductase (r138)
   H2O_H2O + Oxygen_O2 + Hypoxanthine_C5H4N4O → H2O2_H2O2 + Xanthine_C5H4N4O2  (cytoplasm)
   Genes: PAS_chr2-2_0112

38. Deoxyinosine:orthophosphate ribosyltransferase (r473)
   Orthophosphate_H3PO4 + Deoxyinosine_C10H12N4O4 ⇌ Hypoxanthine_C5H4N4O + 2-Deoxy-D-ribose 1-phosphate_C5H11O7P  (cytoplasm)
   Genes: PAS_chr1-1_0132

39. IMP:diphosphate phospho-D-ribosyltransferase (r484)
   5-Phospho-alpha-D-ribose 1-diphosphate_C5H13O14P3 + Hypoxanthine_C5H4N4O → Diphosphate_P2H4O7 + IMP_C10H13N4O8P  (cytoplasm)
   Genes: PAS_chr2-1_0681 or PAS_chr3_0887

40. IMP 1,2-hydrolase (decyclizing) (r311)
   H2O_H2O + IMP_C10H13N4O8P ⇌ 1-(5'-Phosphoribosyl)-5-formamido-4-imidazolecarboxamide_C10H15N4O9P  (cytoplasm)
   Genes: PAS_chr2-1_0660

41. Inosine 5'-monophosphate phosphohydrolase (r723)
   H2O_H2O + IMP_C10H13N4O8P → Orthophosphate_H3PO4 + Inosine_C10H12N4O5  (cytoplasm)

42. Deoxyguanosine:orthophosphate ribosyltransferase (r470)
   Orthophosphate_H3PO4 + Deoxyguanosine_C10H13N5O4 ⇌ Guanine_C5H5N5O + 2-Deoxy-D-ribose 1-phosphate_C5H11O7P  (cytoplasm)
   Genes: PAS_chr1-1_0132

43. Guanine aminohydrolase (r813)
   H2O_H2O + Guanine_C5H5N5O → NH3_NH3 + Xanthine_C5H4N4O2  (cytoplasm)
   Genes: PAS_chr1-4_0524

44. Deoxyadenosine:orthophosphate ribosyltransferase (r472)
   Orthophosphate_H3PO4 + Deoxyadenosine_C10H13N5O3 ⇌ Adenine_C5H5N5 + 2-Deoxy-D-ribose 1-phosphate_C5H11O7P  (cytoplasm)
   Genes: PAS_chr1-1_0132

45. 2'-Deoxyguanosine 5'-monophosphate phosphohydrolase (r725)
   H2O_H2O + dGMP_C10H14N5O7P ⇌ Orthophosphate_H3PO4 + Deoxyguanosine_C10H13N5O4  (cytoplasm)

46. IMP:L-aspartate ligase (GDP-forming) (r1064)
   L-Aspartate_C4H7NO4 + IMP_C10H13N4O8P + GTP_C10H16N5O14P3 → Orthophosphate_H3PO4 + GDP_C10H15N5O11P2 + N6-(1,2-Dicarboxyethyl)-AMP_C14H18N5O11P  (cytoplasm)
   Genes: PAS_chr4_0613

47. 2'-Deoxyguanosine 5'-diphosphate:oxidized-thioredoxin (r141)
   GDP_C10H15N5O11P2 + Thioredoxin_C10H14N4O4S2R4 → H2O_H2O + Thioredoxin disulfide_C10H12N4O4S2R4 + dGDP_C10H15N5O10P2  (cytoplasm)
   Genes: (PAS_chr1-1_0282 and PAS_chr4_0197) or (PAS_chr2-1_0209)

48. 2'-Deoxyadenosine 5'-monophosphate phosphohydrolase (r726)
   H2O_H2O + dAMP_C10H14N5O6P → Orthophosphate_H3PO4 + Deoxyadenosine_C10H13N5O3  (cytoplasm)

49. Deoxyadenosine aminohydrolase (r814)
   Deoxyadenosine_C10H13N5O3 → NH3_NH3 + Deoxyinosine_C10H12N4O4  (cytoplasm)

50. Guanosine 3',5'-cyclic phosphate 5'-nucleotidohydrolase (r741)
   H2O_H2O + 3',5'-Cyclic GMP_C10H12N5O7P → GMP_C10H14N5O8P  (cytoplasm)

51. (S)(+)-Allantoin amidohydrolase (r798)
   H2O_H2O + (S)(+)-Allantoin_C4H6N4O3 ⇌ Allantoate_C4H8N4O4  (cytoplasm)
   Genes: PAS_chr1-3_0023

52. Allantoate amidinohydrolase (r803)
   H2O_H2O + Allantoate_C4H8N4O4 → Urea_CH4N2O + (-)-Ureidoglycolate_C3H6N2O4  (cytoplasm)
   Genes: PAS_chr2-1_0749

53. ADP-ribose ribophosphohydrolase (r826)
   H2O_H2O + ADP-ribose_C15H23N5O14P2 → AMP_C10H14N5O7P + D-Ribose 5-phosphate_C5H11O8P  (cytoplasm)
   Genes: PAS_chr2-1_0760

54. GTP diphosphohydrolase (diphosphate-forming); (r827)
   H2O_H2O + GTP_C10H16N5O14P3 → Diphosphate_P2H4O7 + GMP_C10H14N5O8P  (cytoplasm)
   Genes: PAS_chr3_1255

55. 2'-Deoxyguanosine 5'-triphosphate diphosphohydrolase (r828)
   H2O_H2O + dGTP_C10H16N5O13P3 → Diphosphate_P2H4O7 + dGMP_C10H14N5O7P  (cytoplasm)
   Genes: PAS_chr3_1255

56. GDP phosphohydrolase (r835)
   H2O_H2O + GDP_C10H15N5O11P2 → Orthophosphate_H3PO4 + GMP_C10H14N5O8P  (cytoplasm)
   Genes: PAS_chr1-1_0063 or PAS_chr2-2_0017

57. 3'-phosphoadenylyl-sulfate sulfohydrolase; (r839)
   H2O_H2O + 3'-Phosphoadenylyl sulfate_C10H15N5O13P2S → Sulfate_H2SO4 + Adenosine 3',5'-bisphosphate_C10H15N5O10P2  (cytoplasm)

58. GTP phosphohydrolase (r844)
   H2O_H2O + GTP_C10H16N5O14P3 → Orthophosphate_H3PO4 + GDP_C10H15N5O11P2  (cytoplasm)
   Genes: PAS_chr1-4_0015

59. 5'-Phosphoribosylformylglycinamide:L-glutamine amido-ligase (r1071)
   ATP_C10H16N5O13P3 + H2O_H2O + L-Glutamine_C5H10N2O3 + 5'-Phosphoribosyl-N-formylglycinamide_C8H15N2O9P → ADP_C10H15N5O10P2 + Orthophosphate_H3PO4 + L-Glutamate_C5H9NO4 + 2-(Formamido)-N1-(5'-phosphoribosyl)acetamidine_C8H16N3O8P  (cytoplasm)
   Genes: PAS_chr1-4_0551

60. 2-(Formamido)-N1-(5-phosphoribosyl)acetamidine cyclo-ligase (r1058)
   ATP_C10H16N5O13P3 + 2-(Formamido)-N1-(5'-phosphoribosyl)acetamidine_C8H16N3O8P → ADP_C10H15N5O10P2 + Orthophosphate_H3PO4 + Aminoimidazole ribotide_C8H14N3O7P  (cytoplasm)
   Genes: PAS_chr2-1_0121 or PAS_chr3_0770

61. 10-Formyltetrahydrofolate:5'-phosphoribosyl-5-amino-4- (r312)
   10-Formyltetrahydrofolate_C20H23N7O7 + 1-(5'-Phosphoribosyl)-5-amino-4-imidazolecarboxamide_C9H15N4O8P → Tetrahydrofolate_C19H23N7O6 + 1-(5'-Phosphoribosyl)-5-formamido-4-imidazolecarboxamide_C10H15N4O9P  (cytoplasm)
   Genes: PAS_chr2-1_0660

62. GTP diphosphate-lyase (cyclizing; 3',5'-cyclic-GMP-forming) (r970)
   GTP_C10H16N5O14P3 → Diphosphate_P2H4O7 + 3',5'-Cyclic GMP_C10H12N5O7P  (cytoplasm)
   Genes: PAS_chr4_0356

63. ATP:adenylylsulfate 3'-phosphotransferase (r567)
   ATP_C10H16N5O13P3 + Adenylyl sulfate_C10H14N5O10PS → ADP_C10H15N5O10P2 + 3'-Phosphoadenylyl sulfate_C10H15N5O13P2S  (cytoplasm)
   Genes: PAS_chr3_0667

64. ATP:AMP phosphotransferase (r607)
   ATP_C10H16N5O13P3 + AMP_C10H14N5O7P ⇌ 2 ADP_C10H15N5O10P2  (mitochondria)
   Genes: PAS_chr2-1_0111

65. GTP:RNA guanylyltransferase (DNA-directed); (r641)
   ATP_C10H16N5O13P3 ⇌ Diphosphate_P2H4O7 + RNA  (mitochondria)
   Genes: PAS_chr1-4_0022 or PAS_chr1-4_0359 or PAS_chr2-2_0309 or PAS_chr2-2_0104 or PAS_chr3_0157 or PAS_chr3_0244 or PAS_chr3_0707 or PAS_chr4_0344 or PAS_chr4_0906

66. GTP:RNA guanylyltransferase (DNA-directed); (r642)
   GTP_C10H16N5O14P3 ⇌ Diphosphate_P2H4O7 + RNA  (mitochondria)
   Genes: PAS_chr1-4_0022 or PAS_chr1-4_0359 or PAS_chr2-2_0309 or PAS_chr2-2_0104 or PAS_chr3_0157 or PAS_chr3_0244 or PAS_chr3_0707 or PAS_chr4_0344 or PAS_chr4_0906

67. Deoxyadenosine 5'-triphosphate:DNA deoxynucleotidyltransferase (r650)
   dATP_C10H16N5O12P3 ⇌ Diphosphate_P2H4O7 + DNA  (mitochondria)

68. Deoxyguanosine 5'-triphosphate:DNA deoxynucleotidyltransferase (r652)
   dGTP_C10H16N5O13P3 ⇌ Diphosphate_P2H4O7 + DNA  (mitochondria)

69. GTP phosphohydrolase (r834)
   H2O_H2O + GTP_C10H16N5O14P3 → Orthophosphate_H3PO4 + GDP_C10H15N5O11P2  (vacuole)
   Genes: PAS_chr1-4_0644 or PAS_chr4_0219

70. 5-Phospho-D-ribosylamine:glycine ligase (ADP-forming) (r1061)
   ATP_C10H16N5O13P3 + 5-Phosphoribosylamine_C5H12NO7P + Glycine_C2H5NO2 → ADP_C10H15N5O10P2 + Orthophosphate_H3PO4 + 5'-Phosphoribosylglycinamide_C7H15N2O8P  (cytoplasm)

71. 10-Formyltetrahydrofolate:5'-phosphoribosylglycinamide (r310)
   10-Formyltetrahydrofolate_C20H23N7O7 + 5'-Phosphoribosylglycinamide_C7H15N2O8P → Tetrahydrofolate_C19H23N7O6 + 5'-Phosphoribosyl-N-formylglycinamide_C8H15N2O9P  (cytoplasm)